Glycolysis / Gluconeogenesis in Mycolicibacterium smegmatis MC2 155
Subsystem of No description (dengxiao01/model_contorl), a genome-scale metabolic model of Mycolicibacterium smegmatis MC2 155. It holds 4 reactions and 4 genes.
The model file names no subsystems; reactions are grouped by the subsystem or pathway that their identifiers have in BiGG, VMH, KEGG or MetaCyc, so a group may be only a fragment of its pathway.

1. mnxr191159, EC 2.7.2.10, 2.7.2.3
   (2R)-3-phospho-glyceroyl phosphate + ADP ⇌ ATP + (2R)-3-phosphoglycerate  (generic compartment 1)
   Genes: pgk;MSMEG_3085;MSMEI_3007

2. mnxr191943, EC 1.2.1.12, 1.2.1.13, 1.2.1.59
   NADH + (2R)-3-phospho-glyceroyl phosphate + H(+) ⇌ D-glyceraldehyde 3-phosphate + NAD(+) + phosphate  (generic compartment 1)
   Genes: gapA;gap;MSMEG_3084;MSMEI_3006

3. mnxr97932, EC 4.2.1.11
   (2R)-2-phosphoglycerate ⇌ phosphoenolpyruvate + H2O  (generic compartment 1)
   Genes: eno;MSMEG_5415;MSMEI_5267

4. mnxr188627, EC 4.1.1.32, 4.1.1.49
   GDP + CO2 + phosphoenolpyruvate ⇌ GTP + oxaloacetate  (generic compartment 1)
   Genes: pckG;MSMEG_0255;MSMEI_0248